AGORA2 Escherichia coli 97 0010: Glycerophospholipid metabolism (part 1 of 2)
Organism: Escherichia coli 97 0010
209 reactions and 78 genes.

- 2-Acyl-1-(1-Alkenyl)-Sn-Glycero-3-Phosphate + H2O ⇌ 1-Alkenyl-2-acylglycerol + 2 H+ + phosphate in the cytosol. 2-Acyl-1-(1-alkenyl)-sn-glycero-3-phosphate hydrolase, encoded by WP_001302045.1.
- 1-Alkenyl-2-acylglycerol + CDPcholine ⇌ Choline plasmalogen + CMP + H+ in the cytosol. CDPcholine:1-alkenyl-2-acylglycerol cholinephosphotransferase, encoded by WP_001295633.1.
- 1-alkyl-sn-glycerol 3-phosphate(1-) + Acetyl-CoA + H+ ⇌ 2-Acetyl-1-alkyl-sn-glycero-3-phosphate + CoA in the cytosol. Acetyl-CoA:1-alkyl-sn-glycero-3-phosphate 2-O-acetyltransferase, encoded by EC970010_RS12850 or WP_000989419.1.
- 14-methyl-hexa-decanoyl-ACP + CoA ⇌ acyl carrier protein + fa12coa,Anteiso-C17:0 CoA Anteisoheptadecanoyl-CoA in the cytosol. 14-methyl-hexa-decanoyl-ACP[acyl-carrier-protein] transferase (EC 2.3.1.180), encoded by EC970010_RS07850 or EC970010_RS29625 or EC970010_RS06900.
- 2-methylbutanoyl-CoA(4-) + acyl carrier protein ⇌ 2-methylbutanoyl-ACP,2-methylbutyryl-ACP + CoA in the cytosol. 2-methylbutanoyl-CoA[acyl-carrier-protein] transferase (EC 2.3.1.180), encoded by EC970010_RS07850 or EC970010_RS06900 or EC970010_RS29625.
- 12-methyl-tetra-decanoyl-ACP + CoA ⇌ acyl carrier protein + fa4coa,Anteiso-C15:0 CoA Anteisopentadecanoyl-CoA in the cytosol. 12-methyl-tetra-decanoyl-ACP[acyl-carrier-protein] transferase (EC 2.3.1.180), encoded by EC970010_RS07850 or EC970010_RS29625 or EC970010_RS06900.
- acyl carrier protein + isobutyryl-CoA(4-) ⇌ 2-methylpropionyl-ACP,isobutyryl-ACP + CoA in the cytosol. 2-methylpropionyl-CoA[acyl-carrier-protein] transferase (EC 2.3.1.180), encoded by EC970010_RS07850 or EC970010_RS06900 or EC970010_RS29625.
- 14-methyl-pentadecanoyl-ACP + CoA ⇌ acyl carrier protein + fa6coa,Iso-C16:0 CoA Isohexadecanoyl-CoA in the cytosol. 14-methyl-pentadecanoyl-ACP[acyl-carrier-protein] transferase (EC 2.3.1.180), encoded by EC970010_RS07850 or EC970010_RS29625 or EC970010_RS06900.
- 15-methyl-hexa-decanoyl-ACP + CoA ⇌ acyl carrier protein + fa11coa, Iso-C17:0 CoA Isoheptadecanoyl-CoA in the cytosol. 15-methyl-hexa-decanoyl-ACP[acyl-carrier-protein] transferase (EC 2.3.1.180), encoded by EC970010_RS07850 or EC970010_RS29625 or EC970010_RS06900.
- 13-methyl-tetra-decanoyl-ACP + CoA ⇌ acyl carrier protein + fa3coa,Iso-C15:0 CoA Isopentadecanoyl-CoA in the cytosol. 13-methyl-tetra-decanoyl-ACP[acyl-carrier-protein] transferase (EC 2.3.1.180), encoded by EC970010_RS29625 or EC970010_RS06900 or EC970010_RS07850.
- 12-methyl-tridecanoyl-ACP + CoA ⇌ acyl carrier protein + fa1coa,Iso-C14:0 CoA Isotetradecanoyl-CoA in the cytosol. 12-methyl-tridecanoyl-ACP[acyl-carrier-protein] transferase (EC 2.3.1.180), encoded by EC970010_RS07850 or EC970010_RS29625 or EC970010_RS06900.
- acyl carrier protein + Isovaleryl-CoA ⇌ 3-methylbutanoyl-ACP,isovaleryl-ACP + CoA in the cytosol. 3-methylbutanoyl-CoA[acyl-carrier-protein] transferase (EC 2.3.1.180), encoded by EC970010_RS07850 or EC970010_RS29625 or EC970010_RS06900.
- CoA + Palmitoyl-ACP (n-C16:0ACP) ⇌ acyl carrier protein + Palmitoyl-CoA (n-C16:0CoA) in the cytosol. hexadecanoyl-ACP[acyl-carrier-protein] transferase (EC 2.3.1.180), encoded by EC970010_RS07850 or EC970010_RS29625 or EC970010_RS06900.
- CoA + Octadecanoyl-ACP (n-C18:0ACP) ⇌ acyl carrier protein + Stearoyl-CoA (n-C18:0CoA) in the cytosol. stearyl-ACP[acyl-carrier-protein] transferase (EC 2.3.1.180), encoded by EC970010_RS06900 or EC970010_RS29625 or EC970010_RS07850.
- CoA + Myristoyl-ACP (n-C14:0ACP) ⇌ acyl carrier protein + Tetradecanoyl-CoA (n-C14:0CoA) in the cytosol. tetradecanoyl-ACP[acyl-carrier-protein] transferase (EC 2.3.1.180), encoded by EC970010_RS07850 or EC970010_RS29625 or EC970010_RS06900.
- 1-tetradecanoyl-sn-glycerol 3-phosphate + Tetradecanoyl-CoA (n-C14:0CoA) → CoA + 1,2-ditetradecanoyl-sn-glycerol 3-phosphate in the cytosol. myristoyl-1-acylglycerol-3-phosphate O-acyltransferase (EC 2.3.1.51), encoded by EC970010_RS20585 or WP_000965712.1 or WP_001412666.1.
- CTP + H+ + 1,2-ditetradecanoyl-sn-glycerol 3-phosphate → CDP-1,2-ditetradecanoylglycerol + Diphosphate in the cytosol. CDP-diacylglycerol synthetase (n-C14:0) (EC 2.7.7.41), encoded by EC970010_RS01265 or EC970010_RS10655 or WP_000890958.1 or WP_000922446.1.
- CDP-1,2-ditetradecanoylglycerol + H2O → CMP + 2 H+ + 1,2-ditetradecanoyl-sn-glycerol 3-phosphate in the cytosol. CDP-Diacylglycerol pyrophostatase (n-C14:0) (EC 3.6.1.26), encoded by WP_000708998.1 or EC970010_RS25945.
- CDP-1,2-ditetradecanoylglycerol + Glycerol 3-phosphate → CMP + H+ + Phosphatidylglycerophosphate (ditetradecanoyl, n-C14:0) in the cytosol. Phosphatidylglycerol synthase (n-C14:0) (EC 2.7.8.5), encoded by WP_001160187.1 or EC970010_RS13870 or EC970010_RS10650.
- H2O + Phosphatidylglycerophosphate (ditetradecanoyl, n-C14:0) → Phosphatidylglycerol (ditetradecanoyl, n-C14:0) + phosphate in the cytosol. phosphatidylglycerol phosphate phosphatase (n-C14:0) (EC 3.1.3.27), encoded by (EC970010_RS02865 or WP_000154043.1) or (EC970010_RS10050 or WP_001256538.1).
- 2 Phosphatidylglycerol (ditetradecanoyl, n-C14:0) ⇌ cardiolipin (tetratetradecanoyl, n-C14:0) + Glycerol in the cytosol. myristoyl-cardiolipin synthase (EC 2.7.8.-), encoded by EC970010_RS05045 or EC970010_RS09370.
- 2 Phosphatidylglycerol (dihexadecanoyl, n-C16:0) ⇌ cardiolipin (tetrahexadecanoyl, n-C16:0) + Glycerol in the cytosol. palmitoyl-cardiolipin synthase (EC 2.7.8.-), encoded by EC970010_RS09370 or EC970010_RS05045.
- 2 Phosphatidylglycerol (dioctadecanoyl, n-C18:0) ⇌ cardiolipin (tetraoctadecanoyl, n-C18:0) + Glycerol in the cytosol. stearoyl-cardiolipin synthase (EC 2.7.8.-), encoded by EC970010_RS09370 or EC970010_RS05045.
- 2 Phosphatidylglycerol (12-methyl-tetradecanoyl, anteiso-C15) ⇌ cardiolipin (12-methyl-tetradecanoyl, anteiso-C15) + Glycerol in the cytosol. anteisopentadecanoyl-cardiolipin synthase (EC 2.7.8.-), encoded by EC970010_RS05045 or EC970010_RS09370.
- 2 Phosphatidylglycerol (14-methyl-hexadecanoyl, anteiso-C17) ⇌ cardiolipin (14-methyl-hexadecanoyl, anteiso-C17) + Glycerol in the cytosol. anteisoheptadecanoyl-cardiolipin synthase (EC 2.7.8.-), encoded by EC970010_RS09370 or EC970010_RS05045.
- 2 Phosphatidylglycerol (12-methyltridecanoyl, iso-C14) ⇌ cardiolipin (12-methyl-tridecanoyl, iso-C14) + Glycerol in the cytosol. isotetradecanoyl-cardiolipin synthase (EC 2.7.8.-), encoded by EC970010_RS05045 or EC970010_RS09370.
- 2 Phosphatidylglycerol (13-methyltetradecanoyl, iso-C15) ⇌ cardiolipin (13-methyl-tetradecanoyl, iso-C15) + Glycerol in the cytosol. isopentadecanoyl-cardiolipin synthase (EC 2.7.8.-), encoded by EC970010_RS09370 or EC970010_RS05045.
- 2 Phosphatidylglycerol (14-methylpentadecanoyl, iso-C16) ⇌ cardiolipin (14-methyl-pentadecanoyl, iso-C16) + Glycerol in the cytosol. isohexadecanoyl-cardiolipin synthase (EC 2.7.8.-), encoded by EC970010_RS05045 or EC970010_RS09370.
- 2 Phosphatidylglycerol (15-methyl-hexadecanoyl, iso-C17) ⇌ cardiolipin (15-methyl-hexadecanoyl, iso-C17) + Glycerol in the cytosol. isoheptadecanoyl-cardiolipin synthase (EC 2.7.8.-), encoded by EC970010_RS09370 or EC970010_RS05045.
- Glycerol + NAD+ → glycerone + H+ + NADH in the cytosol. Glycerol dehydrogenase (EC 1.1.1.6), encoded by (WP_000374012.1 or EC970010_RS03755 or EC970010_RS26130) or (EC970010_RS03755 or EC970010_RS26130 or WP_000374012.1).
- ATP + Glycerol → ADP + Glycerol 3-phosphate + H+ in the cytosol. Glycerol Kinase (EC 2.7.1.30), encoded by EC970010_RS25985 or WP_000136788.1.
- Dodecanoyl-ACP (n-C12:0ACP) + Glycerol 3-phosphate → 1-acyl-sn-glycerol 3-phosphate(2-) + acyl carrier protein in the cytosol. glycerol-3-phosphate acyltransferase (C12:0) (EC 2.3.1.15), encoded by (WP_001272796.1 or EC970010_RS26635) or (EC970010_RS07840 and EC970010_RS20795).
- 1-acyl-sn-glycerol 3-phosphate(2-) + Dodecanoyl-ACP (n-C12:0ACP) → acyl carrier protein + 1,2-didodecanoyl-sn-glycerol 3-phosphate in the cytosol. 1-tetradecanoyl-sn-glycerol 3-phosphate O-acyltransferase (n-C12:0) (EC 2.3.1.51), encoded by EC970010_RS20585 or WP_000965712.1 or WP_001412666.1.
- CTP + H+ + 1,2-didodecanoyl-sn-glycerol 3-phosphate → CDP-1,2-didodecanoylglycerol + Diphosphate in the cytosol. CDP-diacylglycerol synthetase (n-C12:0) (EC 2.7.7.41), encoded by EC970010_RS01265 or EC970010_RS10655 or WP_000890958.1 or WP_000922446.1.
- CDP-1,2-didodecanoylglycerol + H2O → CMP + 2 H+ + 1,2-didodecanoyl-sn-glycerol 3-phosphate in the cytosol. CDP-Diacylglycerol pyrophostatase (n-C12:0) (EC 3.6.1.26), encoded by EC970010_RS25945 or WP_000708998.1.
- CDP-1,2-didodecanoylglycerol + Glycerol 3-phosphate → CMP + H+ + Phosphatidylglycerophosphate (didodecanoyl, n-C12:0) in the cytosol. Phosphatidylglycerol synthase (n-C12:0) (EC 2.7.8.5), encoded by EC970010_RS13870 or EC970010_RS10650 or WP_001160187.1.
- H2O + Phosphatidylglycerophosphate (didodecanoyl, n-C12:0) → Phosphatidylglycerol (didodecanoyl, n-C12:0) + phosphate in the cytosol. phosphatidylglycerol phosphate phosphatase (n-C14:0) (EC 3.1.3.27), encoded by (EC970010_RS02865 or WP_000154043.1) or (EC970010_RS10050 or WP_001256538.1).
- CDP-1,2-didodecanoylglycerol + L-serine → CMP + H+ + phosphatidylserine (didodecanoyl, n-C12:0) in the cytosol. Phosphatidylserine syntase (n-C12:0) (EC 2.7.8.8), encoded by EC970010_RS18260.
- H+ + phosphatidylserine (didodecanoyl, n-C12:0) → CO2 + phosphatidylethanolamine (didodecanoyl, n-C12:0) in the cytosol. Phosphatidylserine decarboxylase (n-C12:0) (EC 4.1.1.65), encoded by EC970010_RS27275.
- 1-acyl-sn-glycerol 3-phosphate(2-) + H2O → laurate + Glycerol 3-phosphate + H+ in the cytosol. Lysophospholipase L1 (2-acylglycerophosphotidate, n-C12:0) (EC 3.1.1.5), encoded by WP_000487652.1 or EC970010_RS25455.
- Glycerol 3-phosphate + Myristoyl-ACP (n-C14:0ACP) → 1-tetradecanoyl-sn-glycerol 3-phosphate + acyl carrier protein in the cytosol. glycerol-3-phosphate acyltransferase (C14:0) (EC 2.3.1.15), encoded by (WP_001272796.1 or EC970010_RS26635) or (EC970010_RS07840 and EC970010_RS20795).
- 1-tetradecanoyl-sn-glycerol 3-phosphate + Myristoyl-ACP (n-C14:0ACP) → acyl carrier protein + 1,2-ditetradecanoyl-sn-glycerol 3-phosphate in the cytosol. 1-tetradecanoyl-sn-glycerol 3-phosphate O-acyltransferase (n-C14:0) (EC 2.3.1.51), encoded by WP_000965712.1 or WP_001412666.1 or EC970010_RS20585.
- 1-tetradecanoyl-sn-glycerol 3-phosphate + H2O → Glycerol 3-phosphate + H+ + tetradecanoate (n-C14:0) in the cytosol. Lysophospholipase L1 (2-acylglycerophosphotidate, n-C14:0) (EC 3.1.1.5), encoded by WP_000487652.1 or EC970010_RS25455.
- Glycerol 3-phosphate + cis-tetradec-7-enoyl-[acyl-carrier protein] (n-C14:1) → 1-tetradec-7-enoyl-sn-glycerol 3-phosphate + acyl carrier protein in the cytosol. glycerol-3-phosphate acyltransferase (C14:1) (EC 2.3.1.15), encoded by (WP_001272796.1 or EC970010_RS26635) or (EC970010_RS20795 and EC970010_RS07840).
- 1-tetradec-7-enoyl-sn-glycerol 3-phosphate + cis-tetradec-7-enoyl-[acyl-carrier protein] (n-C14:1) → acyl carrier protein + 1,2-ditetradec-7-enoyl-sn-glycerol 3-phosphate in the cytosol. 1-tetradec-7-enoyl-sn-glycerol 3-phosphate O-acyltransferase (n-C14:1) (EC 2.3.1.51), encoded by EC970010_RS20585 or WP_000965712.1 or WP_001412666.1.
- CTP + H+ + 1,2-ditetradec-7-enoyl-sn-glycerol 3-phosphate → CDP-1,2-ditetradec-7-enoylglycerol + Diphosphate in the cytosol. CDP-diacylglycerol synthetase (n-C14:1) (EC 2.7.7.41), encoded by EC970010_RS01265 or EC970010_RS10655 or WP_000890958.1 or WP_000922446.1.
- CDP-1,2-ditetradec-7-enoylglycerol + H2O → CMP + 2 H+ + 1,2-ditetradec-7-enoyl-sn-glycerol 3-phosphate in the cytosol. CDP-Diacylglycerol pyrophostatase (n-C14:1) (EC 3.6.1.26), encoded by WP_000708998.1 or EC970010_RS25945.
- CDP-1,2-ditetradec-7-enoylglycerol + Glycerol 3-phosphate → CMP + H+ + Phosphatidylglycerophosphate (ditetradec-7-enoyl, n-C14:1) in the cytosol. Phosphatidylglycerol synthase (n-C14:1) (EC 2.7.8.5), encoded by EC970010_RS10650 or EC970010_RS13870 or WP_001160187.1.
- H2O + Phosphatidylglycerophosphate (ditetradec-7-enoyl, n-C14:1) → Phosphatidylglycerol (ditetradec-7-enoyl, n-C14:1) + phosphate in the cytosol. phosphatidylglycerol phosphate phosphatase (n-C14:1) (EC 3.1.3.27), encoded by (WP_000154043.1 or EC970010_RS02865) or (WP_001256538.1 or EC970010_RS10050).
- CDP-1,2-ditetradec-7-enoylglycerol + L-serine → CMP + H+ + phosphatidylserine (ditetradec-7-enoyl, n-C14:1) in the cytosol. Phosphatidylserine syntase (n-C14:1) (EC 2.7.8.8), encoded by EC970010_RS18260.
- H+ + phosphatidylserine (ditetradec-7-enoyl, n-C14:1) → CO2 + phosphatidylethanolamine (ditetradec-7-enoyl, n-C14:1) in the cytosol. Phosphatidylserine decarboxylase (n-C14:1) (EC 4.1.1.65), encoded by EC970010_RS27275.
- 1-tetradec-7-enoyl-sn-glycerol 3-phosphate + H2O → Glycerol 3-phosphate + H+ + tetradecenoate (n-C14:1) in the cytosol. Lysophospholipase L1 (2-acylglycerophosphotidate, n-C14:1) (EC 3.1.1.5), encoded by EC970010_RS25455 or WP_000487652.1.
- Glycerol 3-phosphate + Palmitoyl-ACP (n-C16:0ACP) → 1-hexadecanoyl-sn-glycerol 3-phosphate + acyl carrier protein in the cytosol. glycerol-3-phosphate acyltransferase (C16:0) (EC 2.3.1.15), encoded by (EC970010_RS26635 or WP_001272796.1) or (EC970010_RS07840 and EC970010_RS20795).
- 1-hexadecanoyl-sn-glycerol 3-phosphate + Palmitoyl-CoA (n-C16:0CoA) → CoA + 1,2-dihexadecanoyl-sn-glycerol 3-phosphate in the cytosol. palmitoyl-1-acylglycerol-3-phosphate O-acyltransferase (EC 2.3.1.51), encoded by WP_000965712.1 or WP_001412666.1 or EC970010_RS20585.
- CTP + H+ + 1,2-dihexadecanoyl-sn-glycerol 3-phosphate → CDP-1,2-dihexadecanoylglycerol + Diphosphate in the cytosol. CDP-diacylglycerol synthetase (n-C16:0) (EC 2.7.7.41), encoded by WP_000890958.1 or WP_000922446.1 or EC970010_RS01265 or EC970010_RS10655.
- CDP-1,2-dihexadecanoylglycerol + H2O → CMP + 2 H+ + 1,2-dihexadecanoyl-sn-glycerol 3-phosphate in the cytosol. CDP-Diacylglycerol pyrophostatase (n-C16:0) (EC 3.6.1.26), encoded by WP_000708998.1 or EC970010_RS25945.
- CDP-1,2-dihexadecanoylglycerol + Glycerol 3-phosphate → CMP + H+ + Phosphatidylglycerophosphate (dihexadecanoyl, n-C16:0) in the cytosol. Phosphatidylglycerol synthase (n-C16:0) (EC 2.7.8.5), encoded by EC970010_RS13870 or EC970010_RS10650 or WP_001160187.1.
- H2O + Phosphatidylglycerophosphate (dihexadecanoyl, n-C16:0) → Phosphatidylglycerol (dihexadecanoyl, n-C16:0) + phosphate in the cytosol. phosphatidylglycerol phosphate phosphatase (n-C16:0) (EC 3.1.3.27), encoded by (EC970010_RS02865 or WP_000154043.1) or (WP_001256538.1 or EC970010_RS10050).
- CDP-1,2-dihexadecanoylglycerol + L-serine → CMP + H+ + phosphatidylserine (dihexadecanoyl, n-C16:0) in the cytosol. Phosphatidylserine syntase (n-C16:0) (EC 2.7.8.8), encoded by EC970010_RS18260.
- H+ + phosphatidylserine (dihexadecanoyl, n-C16:0) → CO2 + phosphatidylethanolamine (dihexadecanoyl, n-C16:0) in the cytosol. Phosphatidylserine decarboxylase (n-C16:0) (EC 4.1.1.65), encoded by EC970010_RS27275.
- 1-hexadecanoyl-sn-glycerol 3-phosphate + Palmitoyl-ACP (n-C16:0ACP) → acyl carrier protein + 1,2-dihexadecanoyl-sn-glycerol 3-phosphate in the cytosol. 1-hexadecanoyl-sn-glycerol 3-phosphate O-acyltransferase (n-C16:0) (EC 2.3.1.51), encoded by EC970010_RS20585 or WP_000965712.1 or WP_001412666.1.
- 1-hexadecanoyl-sn-glycerol 3-phosphate + H2O → Glycerol 3-phosphate + H+ + Hexadecanoate (n-C16:0) in the cytosol. Lysophospholipase L1 (2-acylglycerophosphotidate, n-C16:0) (EC 3.1.1.5), encoded by WP_000487652.1 or EC970010_RS25455.
- Glycerol 3-phosphate + cis-hexadec-9-enoyl-[acyl-carrier protein] (n-C16:1) → 1-hexadec-9-enoyl-sn-glycerol 3-phosphate + acyl carrier protein in the cytosol. glycerol-3-phosphate acyltransferase (C16:1) (EC 2.3.1.15), encoded by (EC970010_RS26635 or WP_001272796.1) or (EC970010_RS20795 and EC970010_RS07840).
- 1-hexadec-9-enoyl-sn-glycerol 3-phosphate + cis-hexadec-9-enoyl-[acyl-carrier protein] (n-C16:1) → acyl carrier protein + 1,2-dihexadec-9-enoyl-sn-glycerol 3-phosphate in the cytosol. 1-hexadec-7-enoyl-sn-glycerol 3-phosphate O-acyltransferase (n-C16:1) (EC 2.3.1.51), encoded by WP_000965712.1 or WP_001412666.1 or EC970010_RS20585.
- CTP + H+ + 1,2-dihexadec-9-enoyl-sn-glycerol 3-phosphate → CDP-1,2-dihexadec-9-enoylglycerol + Diphosphate in the cytosol. CDP-diacylglycerol synthetase (n-C16:1) (EC 2.7.7.41), encoded by WP_000922446.1 or WP_000890958.1 or EC970010_RS10655 or EC970010_RS01265.
- CDP-1,2-dihexadec-9-enoylglycerol + H2O → CMP + 2 H+ + 1,2-dihexadec-9-enoyl-sn-glycerol 3-phosphate in the cytosol. CDP-Diacylglycerol pyrophostatase (n-C16:1) (EC 3.6.1.26), encoded by EC970010_RS25945 or WP_000708998.1.
- CDP-1,2-dihexadec-9-enoylglycerol + Glycerol 3-phosphate → CMP + H+ + Phosphatidylglycerophosphate (dihexadec-9-enoyl, n-C16:1) in the cytosol. Phosphatidylglycerol synthase (n-C16:1) (EC 2.7.8.5), encoded by WP_001160187.1 or EC970010_RS13870 or EC970010_RS10650.
- H2O + Phosphatidylglycerophosphate (dihexadec-9-enoyl, n-C16:1) → Phosphatidylglycerol (dihexadec-9-enoyl, n-C16:1) + phosphate in the cytosol. phosphatidylglycerol phosphate phosphatase (n-C16:1) (EC 3.1.3.27), encoded by (EC970010_RS02865 or WP_000154043.1) or (WP_001256538.1 or EC970010_RS10050).
- CDP-1,2-dihexadec-9-enoylglycerol + L-serine → CMP + H+ + phosphatidylserine (dihexadec-9-enoyl, n-C16:1) in the cytosol. Phosphatidylserine syntase (n-C16:1) (EC 2.7.8.8), encoded by EC970010_RS18260.
- H+ + phosphatidylserine (dihexadec-9-enoyl, n-C16:1) → CO2 + phosphatidylethanolamine (dihexadec-9enoyl, n-C16:1) in the cytosol. Phosphatidylserine decarboxylase (n-C16:1) (EC 4.1.1.65), encoded by EC970010_RS27275.
- 1-hexadec-9-enoyl-sn-glycerol 3-phosphate + H2O → Glycerol 3-phosphate + H+ + Hexadecenoate (n-C16:1) in the cytosol. Lysophospholipase L1 (2-acylglycerophosphotidate, n-C16:1) (EC 3.1.1.5), encoded by WP_000487652.1 or EC970010_RS25455.
- Glycerol 3-phosphate + Octadecanoyl-ACP (n-C18:0ACP) → 1-octadecanoyl-sn-glycerol 3-phosphate + acyl carrier protein in the cytosol. glycerol-3-phosphate acyltransferase (C18:0) (EC 2.3.1.15), encoded by (EC970010_RS26635 or WP_001272796.1) or (EC970010_RS20795 and EC970010_RS07840).
- 1-octadecanoyl-sn-glycerol 3-phosphate + Stearoyl-CoA (n-C18:0CoA) → CoA + 1,2-dioctadecanoyl-sn-glycerol 3-phosphate in the cytosol. stearoyl-1-acylglycerol-3-phosphate O-acyltransferase (EC 2.3.1.51), encoded by EC970010_RS20585 or WP_001412666.1 or WP_000965712.1.
- CTP + H+ + 1,2-dioctadecanoyl-sn-glycerol 3-phosphate → CDP-1,2-dioctadecanoylglycerol + Diphosphate in the cytosol. CDP-diacylglycerol synthetase (n-C18:0) (EC 2.7.7.41), encoded by EC970010_RS10655 or EC970010_RS01265 or WP_000922446.1 or WP_000890958.1.
- CDP-1,2-dioctadecanoylglycerol + H2O → CMP + 2 H+ + 1,2-dioctadecanoyl-sn-glycerol 3-phosphate in the cytosol. CDP-Diacylglycerol pyrophostatase (n-C18:0) (EC 3.6.1.26), encoded by EC970010_RS25945 or WP_000708998.1.
- CDP-1,2-dioctadecanoylglycerol + Glycerol 3-phosphate → CMP + H+ + Phosphatidylglycerophosphate (dioctadecanoyl, n-C18:0) in the cytosol. Phosphatidylglycerol synthase (n-C18:0) (EC 2.7.8.5), encoded by WP_001160187.1 or EC970010_RS13870 or EC970010_RS10650.
- H2O + Phosphatidylglycerophosphate (dioctadecanoyl, n-C18:0) → Phosphatidylglycerol (dioctadecanoyl, n-C18:0) + phosphate in the cytosol. phosphatidylglycerol phosphate phosphatase (n-C18:0) (EC 3.1.3.27), encoded by (WP_000154043.1 or EC970010_RS02865) or (EC970010_RS10050 or WP_001256538.1).
- CDP-1,2-dioctadecanoylglycerol + L-serine → CMP + H+ + phosphatidylserine (dioctadecanoyl, n-C18:0) in the cytosol. Phosphatidylserine syntase (n-C18:0) (EC 2.7.8.8), encoded by EC970010_RS18260.
- H+ + phosphatidylserine (dioctadecanoyl, n-C18:0) → CO2 + phosphatidylethanolamine (dioctadecanoyl, n-C18:0) in the cytosol. Phosphatidylserine decarboxylase (n-C18:0) (EC 4.1.1.65), encoded by EC970010_RS27275.
- 1-octadecanoyl-sn-glycerol 3-phosphate + Octadecanoyl-ACP (n-C18:0ACP) → acyl carrier protein + 1,2-dioctadecanoyl-sn-glycerol 3-phosphate in the cytosol. 1-octadecanoyl-sn-glycerol 3-phosphate O-acyltransferase (n-C18:0) (EC 2.3.1.51), encoded by EC970010_RS20585 or WP_001412666.1 or WP_000965712.1.
- 1-octadecanoyl-sn-glycerol 3-phosphate + H2O → Glycerol 3-phosphate + H+ + octadecanoate (n-C18:0) in the cytosol. Lysophospholipase L1 (2-acylglycerophosphotidate, n-C18:0) (EC 3.1.1.5), encoded by WP_000487652.1 or EC970010_RS25455.
- Glycerol 3-phosphate + cis-octadec-11-enoyl-[acyl-carrier protein] (n-C18:1) → 1-octadec-11-enoyl-sn-glycerol 3-phosphate + acyl carrier protein in the cytosol. glycerol-3-phosphate acyltransferase (C18:1) (EC 2.3.1.15), encoded by (WP_001272796.1 or EC970010_RS26635) or (EC970010_RS07840 and EC970010_RS20795).
- 1-octadec-11-enoyl-sn-glycerol 3-phosphate + cis-octadec-11-enoyl-[acyl-carrier protein] (n-C18:1) → acyl carrier protein + 1,2-dioctadec-11-enoyl-sn-glycerol 3-phosphate in the cytosol. 1-octadec-7-enoyl-sn-glycerol 3-phosphate O-acyltransferase (n-C18:1) (EC 2.3.1.51), encoded by WP_001412666.1 or WP_000965712.1 or EC970010_RS20585.
- CTP + H+ + 1,2-dioctadec-11-enoyl-sn-glycerol 3-phosphate → CDP-1,2-dioctadec-11-enoylglycerol + Diphosphate in the cytosol. CDP-diacylglycerol synthetase (n-C18:1) (EC 2.7.7.41), encoded by WP_000890958.1 or WP_000922446.1 or EC970010_RS01265 or EC970010_RS10655.
- CDP-1,2-dioctadec-11-enoylglycerol + H2O → CMP + 2 H+ + 1,2-dioctadec-11-enoyl-sn-glycerol 3-phosphate in the cytosol. CDP-Diacylglycerol pyrophostatase (n-C18:1) (EC 3.6.1.26), encoded by EC970010_RS25945 or WP_000708998.1.
- CDP-1,2-dioctadec-11-enoylglycerol + Glycerol 3-phosphate → CMP + H+ + Phosphatidylglycerophosphate (dioctadec-11-enoyl, n-C18:1) in the cytosol. Phosphatidylglycerol synthase (n-C18:1) (EC 2.7.8.5), encoded by WP_001160187.1 or EC970010_RS13870 or EC970010_RS10650.
- H2O + Phosphatidylglycerophosphate (dioctadec-11-enoyl, n-C18:1) → Phosphatidylglycerol (dioctadec-11-enoyl, n-C18:1) + phosphate in the cytosol. phosphatidylglycerol phosphate phosphatase (n-C18:1) (EC 3.1.3.27), encoded by (WP_000154043.1 or EC970010_RS02865) or (EC970010_RS10050 or WP_001256538.1).
- CDP-1,2-dioctadec-11-enoylglycerol + L-serine → CMP + H+ + phosphatidylserine (dioctadec-11-enoyl, n-C18:1) in the cytosol. Phosphatidylserine syntase (n-C18:1) (EC 2.7.8.8), encoded by EC970010_RS18260.
- H+ + phosphatidylserine (dioctadec-11-enoyl, n-C18:1) → CO2 + phosphatidylethanolamine (dioctadec-11-enoyl, n-C18:1) in the cytosol. Phosphatidylserine decarboxylase (n-C18:1) (EC 4.1.1.65), encoded by EC970010_RS27275.
- 1-octadec-11-enoyl-sn-glycerol 3-phosphate + H2O → Glycerol 3-phosphate + H+ + octadecenoate (n-C18:1) in the cytosol. Lysophospholipase L1 (2-acylglycerophosphotidate, n-C18:1) (EC 3.1.1.5), encoded by EC970010_RS25455 or WP_000487652.1.
- fa4coa,Anteiso-C15:0 CoA Anteisopentadecanoyl-CoA + Glycerol 3-phosphate + H+ → 1-anteisopentadecanoyl-sn-glycerol 3-phosphate (12-methyl-tetradecanoyl, anteiso-C15) + CoA in the cytosol. anteisopentadecanoyl-glycerol-3-phosphate O-acyltransferase (EC 2.3.1.15), encoded by (EC970010_RS26635 or WP_001272796.1) or (EC970010_RS20795 and EC970010_RS07840).
- 1-anteisopentadecanoyl-sn-glycerol 3-phosphate (12-methyl-tetradecanoyl, anteiso-C15) + fa4coa,Anteiso-C15:0 CoA Anteisopentadecanoyl-CoA → CoA + H+ + 1,2-dianteisopentadecanoyl-sn-glycerol 3-phosphate (12-methyl-tetradecanoyl, anteiso-C15) in the cytosol. anteisopentadecanoyl-1-acylglycerol-3-phosphate O-acyltransferase (EC 2.3.1.51), encoded by EC970010_RS20585 or WP_000965712.1 or WP_001412666.1.
- CTP + H+ + 1,2-dianteisopentadecanoyl-sn-glycerol 3-phosphate (12-methyl-tetradecanoyl, anteiso-C15) → CDP-1,2-dianteisopentadecanoylglycerol (12-methyl-tetradecanoyl, anteiso-C15) + Diphosphate in the cytosol. anteisopentadecanoyl-phosphatidate cytidylyltransferase (EC 2.7.7.41), encoded by EC970010_RS01265 or EC970010_RS10655 or WP_000890958.1 or WP_000922446.1.
- CDP-1,2-dianteisopentadecanoylglycerol (12-methyl-tetradecanoyl, anteiso-C15) + Glycerol 3-phosphate → CMP + H+ + Phosphatidylglycerophosphate (12-methyl-tetradecanoyl, anteiso-C15) in the cytosol. anteisopentadecanoyl-CDPdiacylglycerolsn-glycerol-3-phosphate 3-phosphatidyltransferase (EC 2.7.8.5), encoded by WP_001160187.1 or EC970010_RS10650 or EC970010_RS13870.
- H2O + Phosphatidylglycerophosphate (12-methyl-tetradecanoyl, anteiso-C15) → Phosphatidylglycerol (12-methyl-tetradecanoyl, anteiso-C15) + phosphate in the cytosol. anteisopentadecanoyl-Phosphatidylglycerophosphate phosphohydrolase (EC 3.1.3.27), encoded by (EC970010_RS02865 or WP_000154043.1) or (WP_001256538.1 or EC970010_RS10050).
- CDP-1,2-dianteisopentadecanoylglycerol (12-methyl-tetradecanoyl, anteiso-C15) + L-serine → CMP + H+ + Phosphatidylserine (12-methyl-tetradecanoyl, anteiso-C15) in the cytosol. anteisopentadecanoyl-CDPdiacylglycerol-serine O-phosphatidyltransferase (EC 2.7.8.8), encoded by EC970010_RS18260.
- H+ + Phosphatidylserine (12-methyl-tetradecanoyl, anteiso-C15) → CO2 + Phosphatidylethanolamine (12-methyl-tetradecanoyl, anteiso-C15) in the cytosol. anteisopentadecanoyl-phosphatidylserine decarboxylase (EC 4.1.1.65), encoded by EC970010_RS27275.
- fa12coa,Anteiso-C17:0 CoA Anteisoheptadecanoyl-CoA + Glycerol 3-phosphate → 1-anteisoheptadecanoyl-sn-glycerol 3-phosphate (14-methyl-hexadecanoyl, anteiso-C17) + CoA in the cytosol. anteisoheptadecanoyl-glycerol-3-phosphate O-acyltransferase (EC 2.3.1.15), encoded by (EC970010_RS26635 or WP_001272796.1) or (EC970010_RS20795 and EC970010_RS07840).
- 1-anteisoheptadecanoyl-sn-glycerol 3-phosphate (14-methyl-hexadecanoyl, anteiso-C17) + fa12coa,Anteiso-C17:0 CoA Anteisoheptadecanoyl-CoA → CoA + 1,2-dianteisoheptadecanoyl-sn-glycerol 3-phosphate (14-methyl-hexadecanoyl, anteiso-C17) in the cytosol. anteisoheptadecanoyl-1-acylglycerol-3-phosphate O-acyltransferase (EC 2.3.1.51), encoded by WP_001412666.1 or WP_000965712.1 or EC970010_RS20585.
- CTP + H+ + 1,2-dianteisoheptadecanoyl-sn-glycerol 3-phosphate (14-methyl-hexadecanoyl, anteiso-C17) → CDP-1,2-dianteisoheptadecanoylglycerol (14-methyl-hexadecanoyl, anteiso-C17) + Diphosphate in the cytosol. anteisoheptadecanoyl-phosphatidate cytidylyltransferase (EC 2.7.7.41), encoded by WP_000922446.1 or WP_000890958.1 or EC970010_RS10655 or EC970010_RS01265.
- CDP-1,2-dianteisoheptadecanoylglycerol (14-methyl-hexadecanoyl, anteiso-C17) + Glycerol 3-phosphate → CMP + H+ + Phosphatidylglycerophosphate (14-methyl-hexadecanoyl, anteiso-C17) in the cytosol. anteisoheptadecanoyl-CDPdiacylglycerolsn-glycerol-3-phosphate 3-phosphatidyltransferase (EC 2.7.8.5), encoded by WP_001160187.1 or EC970010_RS13870 or EC970010_RS10650.
- H2O + Phosphatidylglycerophosphate (14-methyl-hexadecanoyl, anteiso-C17) → Phosphatidylglycerol (14-methyl-hexadecanoyl, anteiso-C17) + phosphate in the cytosol. anteisoheptadecanoyl-Phosphatidylglycerophosphate phosphohydrolase (EC 3.1.3.27), encoded by (EC970010_RS02865 or WP_000154043.1) or (WP_001256538.1 or EC970010_RS10050).
- CDP-1,2-dianteisoheptadecanoylglycerol (14-methyl-hexadecanoyl, anteiso-C17) + L-serine → CMP + H+ + Phosphatidylserine (14-methyl-hexadecanoyl, anteiso-C17) in the cytosol. anteisoheptadecanoyl-CDPdiacylglycerol-serine O-phosphatidyltransferase (EC 2.7.8.8), encoded by EC970010_RS18260.
- H+ + Phosphatidylserine (14-methyl-hexadecanoyl, anteiso-C17) → CO2 + Phosphatidylethanolamine (14-methyl-hexadecanoyl, anteiso-C17) in the cytosol. anteisoheptadecanoyl-phosphatidylserine decarboxylase (EC 4.1.1.65), encoded by EC970010_RS27275.